One subsystem of AGORA2 Streptococcus mutans ATCC 25175, a genome-scale metabolic model of Streptococcus mutans ATCC 25175, version 2.01: 11 reactions and 10 genes.

reaction | equation | compartment | EC | gene rule | PMID
adenylsuccinate lyase | N6-(1,2-Dicarboxyethyl)-AMP ⇌ AMP + Fumarate | cytosol | 4.3.2.2 | 1257041.3.peg.47 | -
adenylosuccinate lyase | (S)-2-[5-Amino-1-(5-phospho-D-ribosyl)imidazole-4-carboxamido]succinate ⇌ 5-Amino-1-(5-Phospho-D-ribosyl)imidazole-4-carboxamide + Fumarate | cytosol | 4.3.2.2 | 1257041.3.peg.47 | -
Phosphoribosylaminoimidazolecarboxamide Formyltransferase | 10-Formyltetrahydrofolate + 5-Amino-1-(5-Phospho-D-ribosyl)imidazole-4-carboxamide ⇌ 5-Formamido-1-(5-phospho-D-ribosyl)imidazole-4-carboxamide + 5,6,7,8-Tetrahydrofolate | cytosol | 2.1.2.3 | 1257041.3.peg.33 | -
IMP Cyclohydrolase | H2O + IMP ⇌ 5-Formamido-1-(5-phospho-D-ribosyl)imidazole-4-carboxamide | cytosol | 2.1.2.3, 3.5.4.10 | 1257041.3.peg.33 | -
Glutamine Phosphoribosyldiphosphate Amidotransferase | L-glutamine + H2O + 5-Phospho-alpha-D-ribose 1-diphosphate → L-glutamate + Diphosphate + 5-Phospho-beta-D-ribosylamine | cytosol | 2.4.2.14 | 1257041.3.peg.29 | -
phosphoribosylglycinamide synthetase | ATP + Glycine + 5-Phospho-beta-D-ribosylamine → ADP + N1-(5-Phospho-D-ribosyl)glycinamide + H+ + phosphate | cytosol | 6.3.4.13 | 1257041.3.peg.37 | -
phosphoribosylglycinamide formyltransferase, irreversible | 10-Formyltetrahydrofolate + N1-(5-Phospho-D-ribosyl)glycinamide → N2-Formyl-N1-(5-phospho-D-ribosyl)glycinamide + H+ + 5,6,7,8-Tetrahydrofolate | cytosol | 2.1.2.2 | 1257041.3.peg.31 | -
Phosphoribosylformylglycinamidine Synthase | ATP + N2-Formyl-N1-(5-phospho-D-ribosyl)glycinamide + L-glutamine + H2O → ADP + 2-(Formamido)-N1-(5-phospho-D-ribosyl)acetamidine + L-glutamate + H+ + phosphate | cytosol | 6.3.5.3 | 1257041.3.peg.27 | -
phosphoribosylaminoimidazole synthase | ATP + 2-(Formamido)-N1-(5-phospho-D-ribosyl)acetamidine → ADP + 5-amino-1-(5-phospho-D-ribosyl)imidazole + 2 H+ + phosphate | cytosol | 6.3.3.1 | 1257041.3.peg.30 | -
Phosphoribosylaminoimidazole carboxylase | 5-amino-1-(5-phospho-D-ribosyl)imidazole + ATP + Bicarbonate → 5-amino-1-(5-phospho-D-ribosyl)imidazole-4-carboxylate + ADP + H+ + phosphate | cytosol | 4.1.1.21 | 1257041.3.peg.39 or 1257041.3.peg.40 | -
phosphoribosylaminoimidazolesuccinocarboxamide synthase | 5-amino-1-(5-phospho-D-ribosyl)imidazole-4-carboxylate + L-aspartate + ATP → (S)-2-[5-Amino-1-(5-phospho-D-ribosyl)imidazole-4-carboxamido]succinate + ADP + H+ + phosphate | cytosol | 6.3.2.6 | 1257041.3.peg.26 | -

Subsystem: Purine synthesis